bin18_SPAdes_re-assembly_contigs.fa_assembly.RAST.mdl (vicru93/Community-scale-metabolic-modelling-in-AD): Ubiquinone and other terpenoid-quinone biosynthesis
Organism: an organism or community that the file does not name
12 reactions and 10 genes.
The model file names no subsystems; reactions are grouped by the subsystem or pathway that their identifiers have in BiGG, VMH, KEGG or MetaCyc, so a group may be only a fragment of its pathway.

1. L-Tyrosine:2-oxoglutarate aminotransferase (rxn00527_c0), EC 2.6.1.5, 2.6.1.9, 2.6.1.1, 2.6.1.57
   2-Oxoglutarate + L-Tyrosine <=> L-Glutamate + p-hydroxyphenylpyruvate  (cytosol)
   Genes: (bin18_SPAdes_re-assembly_contigs.fa_assembly.RAST.CDS.1294_mRNA and bin18_SPAdes_re-assembly_contigs.fa_assembly.RAST.CDS.333 and bin18_SPAdes_re-assembly_contigs.fa_assembly.RAST.CDS.624_mRNA and bin18_SPAdes_re-assembly_contigs.fa_assembly.RAST.CDS.624 and bin18_SPAdes_re-assembly_contigs.fa_assembly.RAST.CDS.1294 and bin18_SPAdes_re-assembly_contigs.fa_assembly.RAST.CDS.333_mRNA) or (bin18_SPAdes_re-assembly_contigs.fa_assembly.RAST.CDS.195 and bin18_SPAdes_re-assembly_contigs.fa_assembly.RAST.CDS.195_mRNA)

2. chorismate pyruvate-lyase (4-hydroxybenzoate-forming) (rxn00966_c0), EC 4.1.3.40
   Chorismate => 4-Hydroxybenzoate + Pyruvate  (cytosol)

3. all-trans-octaprenyl-diphosphate:4-hydroxybenzoate 3-octaprenyltransferase (rxn03893_c0), EC 2.5.1.39, 2.5.1.-
   4-Hydroxybenzoate + Farnesylfarnesylgeraniol => 3-Octaprenyl-4-hydroxybenzoate + PPi + H+  (cytosol)

4. 3-octaprenyl-4-hydroxybenzoate carboxy-lyase (rxn03393_c0), EC 4.1.1.-
   H+ + 3-Octaprenyl-4-hydroxybenzoate => CO2 + 2-Octaprenylphenol  (cytosol)

5. rxn03394 (rxn03394_c0), EC 1.14.13.-
   NADPH + O2 + H+ + 2-Octaprenylphenol => H2O + NADP + 2-Octaprenyl-6-hydroxyphenol  (cytosol)
   Genes: bin18_SPAdes_re-assembly_contigs.fa_assembly.RAST.CDS.1665 and bin18_SPAdes_re-assembly_contigs.fa_assembly.RAST.CDS.1665_mRNA

6. S-adenosyl-L-methionine:3-(all-trans-octaprenyl)benzene-1,2-diol 2-O-methyltransferase (rxn03395_c0), EC 2.1.1.222
   S-Adenosyl-L-methionine + 2-Octaprenyl-6-hydroxyphenol => S-Adenosyl-homocysteine + H+ + 2-Octaprenyl-6-methoxyphenol  (cytosol)

7. Chorismate hydroxymutase (rxn01258_c0), EC 5.4.99.6, 5.4.4.2
   Chorismate => Isochorismate  (cytosol)

8. 2-succinyl-5-enolpyruvyl-6-hydroxy-3-cyclohexene-1-carboxylate synthase (rxn11702_c0), EC 2.2.1.9
   Isochorismate + 2-Oxoglutarate + H+ => CO2 + 2-Succinyl-5-enolpyruvyl-6-hydroxy-3-cyclohexene-1-carboxylate  (cytosol)

9. 2-succinyl-6-hydroxy-2,4-cyclohexadiene-1-carboxylate synthase (rxn11703_c0), EC 4.2.99.20
   2-Succinyl-5-enolpyruvyl-6-hydroxy-3-cyclohexene-1-carboxylate => SHCHC + Pyruvate  (cytosol)

10. (1R,6R)-6-hydroxy-2-succinylcyclohexa-2,4-diene-1-carboxylate hydrolyase (2-succinylbenzoate-forming) (rxn02832_c0), EC 4.2.1.113
   SHCHC => H2O + Succinylbenzoate  (cytosol)

11. O-Succinylbenzoate:CoA ligase (AMP-forming) (rxn02831_c0), EC 6.2.1.26
   Succinylbenzoate + ATP + CoA => PPi + AMP + H+ + Succinylbenzoyl-CoA  (cytosol)

12. O-Succinylbenzoyl-CoA 1,4-dihydroxy-2-naphthoate-lyase (rxn02898_c0), EC 4.1.3.36
   Succinylbenzoyl-CoA => CoA + 1-4-Dihydroxy-2-naphthoate  (cytosol)

Genes: bin18_SPAdes_re-assembly_contigs.fa_assembly.RAST.CDS.1294_mRNA, bin18_SPAdes_re-assembly_contigs.fa_assembly.RAST.CDS.333, bin18_SPAdes_re-assembly_contigs.fa_assembly.RAST.CDS.624_mRNA, bin18_SPAdes_re-assembly_contigs.fa_assembly.RAST.CDS.624, bin18_SPAdes_re-assembly_contigs.fa_assembly.RAST.CDS.1294, bin18_SPAdes_re-assembly_contigs.fa_assembly.RAST.CDS.333_mRNA, bin18_SPAdes_re-assembly_contigs.fa_assembly.RAST.CDS.195, bin18_SPAdes_re-assembly_contigs.fa_assembly.RAST.CDS.195_mRNA, bin18_SPAdes_re-assembly_contigs.fa_assembly.RAST.CDS.1665, bin18_SPAdes_re-assembly_contigs.fa_assembly.RAST.CDS.1665_mRNA